Cardiolipin Biosynthesis CL(8:0/i-13:0/i-13:0/21:0) (SMP0432900)

Organism: Mus musculus
Category: Metabolite Pathway / Metabolic

Description:
Cardiolipin (CL) is an important component of the inner mitochondrial membrane where it constitutes about 20% of the total lipid composition. It is essential for the optimal function of numerous enzymes that are involved in mitochondrial energy metabolism (Wikipedia). Cardiolipin biosynthesis occurs mainly in the mitochondria, but there also exists an alternative synthesis route for CDP-diacylglycerol that takes place in the endoplasmic reticulum. This second route may supplement this pathway. All membrane-localized enzymes are coloured dark green in the image. First, dihydroxyacetone phosphate (or glycerone phosphate) from glycolysis is used by the cytosolic enzyme glycerol-3-phosphate dehydrogenase [NAD(+)] to synthesize sn-glycerol 3-phosphate. Second, the mitochondrial outer membrane enzyme glycerol-3-phosphate acyltransferase esterifies an acyl-group to the sn-1 position of sn-glycerol 3-phosphate to form 1-acyl-sn-glycerol 3-phosphate (lysophosphatidic acid or LPA). Third, the enzyme 1-acyl-sn-glycerol-3-phosphate acyltransferase converts LPA into phosphatidic acid (PA or 1,2-diacyl-sn-glycerol 3-phosphate) by esterifying an acyl-group to the sn-2 position of the glycerol backbone. PA is then transferred to the inner mitochondrial membrane to continue cardiolipin synthesis. Fourth, magnesium-dependent phosphatidate cytidylyltransferase catalyzes the conversion of PA into CDP-diacylglycerol. Fifth, CDP-diacylglycerol--glycerol-3-phosphate 3-phosphatidyltransferase synthesizes phosphatidylglycerophosphate (PGP). Sixth, phosphatidylglycerophosphatase and protein-tyrosine phosphatase dephosphorylates PGP to form phosphatidylglycerol (PG). Last, cardiolipin synthase catalyzes the synthesis of cardiolipin by transferring a phosphatidyl group from a second CDP-diacylglycerol to PG. It requires a divalent metal cation cofactor.

References:
PMID 3027100, PMID 3755721, PMID 3015943, PMID 1721057, PMID 16682971, PMID 16141072